Pseudomonas_aeruginosa_M74707_SEED_model (liaochen1988/Source_code_for_Pseudomonas_Metabolomics_Paper): Drug metabolism - cytochrome P450
Organism: Pseudomonas aeruginosa
3 reactions and 6 genes.
The model file names no subsystems; reactions are grouped by the subsystem or pathway that their identifiers have in BiGG, VMH, KEGG or MetaCyc, so a group may be only a fragment of its pathway.

1. 4-hydroxy-5-phenyltetrahydro-1,3-oxazin-2-one:NAD+ oxidoreductase, EC 1.1.1.1
   NAD + 4-Hydroxy-5-phenyltetrahydro-1,3-oxazin-2-one ⇌ NADH + H+ + 5-Phenyl-1,3-oxazinane-2,4-dione  (cytosol_0)
   Genes: fig|287.6625.peg.5955 or fig|287.6625.peg.4136 or fig|287.6625.peg.3017 or fig|287.6625.peg.2824 or fig|287.6625.peg.3148 or fig|287.6625.peg.5707

2. alcophosphamide:NAD+ oxidoreductase, EC 1.1.1.1
   NADH + H+ + Aldophosphamide ⇌ NAD + Alcophosphamide  (cytosol_0)
   Genes: fig|287.6625.peg.5707 or fig|287.6625.peg.3148 or fig|287.6625.peg.3017 or fig|287.6625.peg.2824 or fig|287.6625.peg.4136 or fig|287.6625.peg.5955

3. 2-phenyl-1,3-propanediol monocarbamate:NAD+ oxidoreductase, EC 1.1.1.1
   NAD + 2-Phenyl-1,3-propanediol monocarbamate ⇌ NADH + H+ + 3-Carbamoyl-2-phenylpropionaldehyde  (cytosol_0)
   Genes: fig|287.6625.peg.5955 or fig|287.6625.peg.4136 or fig|287.6625.peg.2824 or fig|287.6625.peg.3017 or fig|287.6625.peg.3148 or fig|287.6625.peg.5707